Pathway: Metabolic pathways - Acinetobacter shaoyimingii (part 3 of 7)
KEGG pathway asha01100
Organism: Acinetobacter shaoyimingii (Prokaryotes > Bacteria > other Gammaproteobacteria > Acinetobacter)
Genes are placed on KEGG's reference pathway by orthology. The organism may not use every step.

Biotin biosynthesis, pimeloyl-ACP/CoA => biotin (module M00123, complete in this genome):
1. Pimeloyl-[acyl-carrier protein] <=> 8-Amino-7-oxononanoate. Pimeloyl-[acyl-carrier protein] + L-Alanine <=> 8-Amino-7-oxononanoate + Acyl-carrier protein + CO2 (R10124, EC 2.3.1.47). Catalysed by 8-amino-7-oxononanoate synthase: G8E00_12790.
2. New starting compound: Pimeloyl-CoA <=> 8-Amino-7-oxononanoate. Pimeloyl-CoA + L-Alanine <=> 8-Amino-7-oxononanoate + CoA + CO2 (R03210, EC 2.3.1.47). Catalysed by 8-amino-7-oxononanoate synthase: G8E00_12790.
3. 8-Amino-7-oxononanoate <=> 7,8-Diaminononanoate. S-Adenosyl-L-methionine + 8-Amino-7-oxononanoate <=> S-Adenosyl-4-methylthio-2-oxobutanoate + 7,8-Diaminononanoate (R03231, EC 2.6.1.62). Catalysed by adenosylmethionine---8-amino-7-oxononanoate aminotransferase: bioA (G8E00_12795).
4. 7,8-Diaminononanoate <=> Dethiobiotin. ATP + 7,8-Diaminononanoate + CO2 <=> ADP + Orthophosphate + Dethiobiotin (R03182, EC 6.3.3.3). Catalysed by dethiobiotin synthetase: bioD (G8E00_12780).
5. Dethiobiotin <=> Biotin. Dethiobiotin + Sulfur donor + 2 S-Adenosyl-L-methionine + 2 e- + 2 H+ <=> Biotin + 2 L-Methionine + 2 5'-Deoxyadenosine (R01078, EC 2.8.1.6). Catalysed by biotin synthase: bioB (G8E00_09240).

Adenine ribonucleotide biosynthesis, IMP => ADP,ATP (module M00049, complete in this genome):
1. IMP <=> N6-(1,2-Dicarboxyethyl)-AMP. GTP + IMP + L-Aspartate <=> GDP + Orthophosphate + N6-(1,2-Dicarboxyethyl)-AMP (R01135, EC 6.3.4.4). Catalysed by adenylosuccinate synthase: G8E00_10355.
2. N6-(1,2-Dicarboxyethyl)-AMP <=> AMP. N6-(1,2-Dicarboxyethyl)-AMP <=> Fumarate + AMP (R01083, EC 4.3.2.2). Catalysed by adenylosuccinate lyase: purB.
3. AMP <=> ADP. ATP + AMP <=> 2 ADP (R00127, EC 2.7.4.3). Catalysed by adenylate kinase: adk (G8E00_05105).
4. ADP <=> ATP. ATP + NDP <=> ADP + Nucleoside triphosphate (R00331, EC 2.7.4.6). Catalysed by nucleoside-diphosphate kinase: ndk.

CMP-KDO biosynthesis, ribulose-5P => CMP-KDO (module M00063, complete in this genome):
1. D-Ribulose 5-phosphate <=> D-Arabinose 5-phosphate. D-Arabinose 5-phosphate <=> D-Ribulose 5-phosphate (R01530, EC 5.3.1.13). Catalysed by arabinose-5-phosphate isomerase: G8E00_06695.
2. D-Arabinose 5-phosphate <=> 3-Deoxy-D-manno-octulosonate 8-phosphate. 3-Deoxy-D-manno-octulosonate 8-phosphate + Orthophosphate <=> Phosphoenolpyruvate + D-Arabinose 5-phosphate + H2O (R03254, EC 2.5.1.55). Catalysed by 2-dehydro-3-deoxyphosphooctonate aldolase (KDO 8-P synthase): kdsA (G8E00_08920).
3. 3-Deoxy-D-manno-octulosonate 8-phosphate <=> 3-Deoxy-D-manno-octulosonate. 3-Deoxy-D-manno-octulosonate 8-phosphate + H2O <=> 3-Deoxy-D-manno-octulosonate + Orthophosphate (R03350, EC 3.1.3.45). Catalysed by 3-deoxy-D-manno-octulosonate 8-phosphate phosphatase (KDO 8-P phosphatase): G8E00_06700.
4. 3-Deoxy-D-manno-octulosonate <=> CMP-3-deoxy-D-manno-octulosonate. CTP + 3-Deoxy-D-manno-octulosonate <=> Diphosphate + CMP-3-deoxy-D-manno-octulosonate (R03351, EC 2.7.7.38). Catalysed by 3-deoxy-manno-octulosonate cytidylyltransferase (CMP-KDO synthetase): kdsB (G8E00_09545).

Leucine biosynthesis, 2-oxoisovalerate => 2-oxoisocaproate (module M00432, complete in this genome):
1. 3-Methyl-2-oxobutanoic acid + Acetyl-CoA <=> alpha-Isopropylmalate. alpha-Isopropylmalate + CoA <=> Acetyl-CoA + 3-Methyl-2-oxobutanoic acid + H2O (R01213, EC 2.3.3.13). Catalysed by 2-isopropylmalate synthase: leuA (G8E00_02815).
2. alpha-Isopropylmalate => (2R,3S)-3-Isopropylmalate. alpha-Isopropylmalate <=> 2-Isopropylmaleate + H2O (R03968, EC 4.2.1.33). Catalysed by 3-isopropylmalate/(R)-2-methylmalate dehydratase large subunit: leuC (G8E00_02415); 3-isopropylmalate/(R)-2-methylmalate dehydratase small subunit: leuD (G8E00_02425). Then: (2R,3S)-3-Isopropylmalate <=> 2-Isopropylmaleate + H2O (R04001, EC 4.2.1.33). Catalysed by 3-isopropylmalate/(R)-2-methylmalate dehydratase large subunit: leuC; 3-isopropylmalate/(R)-2-methylmalate dehydratase small subunit: leuD.
3. (2R,3S)-3-Isopropylmalate <=> 4-Methyl-2-oxopentanoate. (2R,3S)-3-Isopropylmalate + NAD+ <=> (2S)-2-Isopropyl-3-oxosuccinate + NADH + H+ (R04426, EC 1.1.1.85). Catalysed by 3-isopropylmalate dehydrogenase: leuB (G8E00_02435). Then: 4-Methyl-2-oxopentanoate + CO2 <=> (2S)-2-Isopropyl-3-oxosuccinate (R01652). Non-enzymatic.

dTDP-L-Rha biosynthesis, Glc-1P => dTDP-L-Rha (module M00793, complete in this genome):
1. D-Glucose 1-phosphate <=> dTDP-glucose. dTTP + D-Glucose 1-phosphate <=> Diphosphate + dTDP-glucose (R02328, EC 2.7.7.24). Catalysed by glucose-1-phosphate thymidylyltransferase: rfbA (G8E00_13330).
2. dTDP-glucose <=> dTDP-4-oxo-6-deoxy-D-glucose. dTDP-glucose <=> dTDP-4-oxo-6-deoxy-D-glucose + H2O (R06513, EC 4.2.1.46). Catalysed by dTDP-glucose 4,6-dehydratase: rfbB (G8E00_13340).
3. dTDP-4-oxo-6-deoxy-D-glucose <=> dTDP-4-dehydro-beta-L-rhamnose (R06514, EC 5.1.3.13). Catalysed by dTDP-4-dehydrorhamnose 3,5-epimerase: rfbC (G8E00_13325).
4. dTDP-4-dehydro-beta-L-rhamnose <=> dTDP-L-rhamnose. dTDP-L-rhamnose + NADP+ <=> dTDP-4-dehydro-beta-L-rhamnose + NADPH + H+ (R02777, EC 1.1.1.133). Catalysed by dTDP-4-dehydrorhamnose reductase: rfbD (G8E00_13335).

Lipoic acid biosynthesis, plants and bacteria, octanoyl-ACP => dihydrolipoyl-E2/H (module M00881, complete in this genome):
1. Octanoyl-[acp] <=> [Lipoyl-carrier protein E2]-N6-octanoyl-L-lysine. Octanoyl-[acp] + Lipoyl-carrier protein E2 <=> [Lipoyl-carrier protein E2]-N6-octanoyl-L-lysine + Acyl-carrier protein (R12427, EC 2.3.1.181). Catalysed by lipoyl(octanoyl) transferase: lipB (G8E00_04775).
2. [Lipoyl-carrier protein E2]-N6-octanoyl-L-lysine <=> Enzyme N6-(dihydrolipoyl)lysine. [Lipoyl-carrier protein E2]-N6-octanoyl-L-lysine + [Fe-S] cluster scaffold protein carrying a [4Fe-4S]2+ cluster + 2 S-Adenosyl-L-methionine + 2 Reduced [2Fe-2S] ferredoxin + 8 H+ <=> Enzyme N6-(dihydrolipoyl)lysine + [Fe-S] cluster scaffold protein + 2 Hydrogen sulfide + 4 Fe2+ + 2 L-Methionine + 2 5'-Deoxyadenosine + 2 Oxidized [2Fe-2S] ferredoxin (R12423, EC 2.8.1.8). Catalysed by lipoyl synthase: lipA (G8E00_10865).
3. From the substrate of step 1: Octanoyl-[acp] <=> [Glycine cleavage system H]-N6-octanoyl-L-lysine. Octanoyl-[acp] + Glycine cleavage system H <=> [Glycine cleavage system H]-N6-octanoyl-L-lysine + Acyl-carrier protein (R12428, EC 2.3.1.181). Catalysed by lipoyl(octanoyl) transferase: lipB.
4. [Glycine cleavage system H]-N6-octanoyl-L-lysine <=> Dihydrolipoylprotein. [Glycine cleavage system H]-N6-octanoyl-L-lysine + [Fe-S] cluster scaffold protein carrying a [4Fe-4S]2+ cluster + 2 S-Adenosyl-L-methionine + 2 Reduced [2Fe-2S] ferredoxin + 8 H+ <=> Dihydrolipoylprotein + [Fe-S] cluster scaffold protein + 2 Hydrogen sulfide + 4 Fe2+ + 2 L-Methionine + 2 5'-Deoxyadenosine + 2 Oxidized [2Fe-2S] ferredoxin (R12424, EC 2.8.1.8). Catalysed by lipoyl synthase: lipA.

Thiamine salvage pathway, HMP/HET => TMP (module M00899, complete in this genome):
1. 5-(2-Hydroxyethyl)-4-methylthiazole <=> 4-Methyl-5-(2-phosphooxyethyl)thiazole. ATP + 5-(2-Hydroxyethyl)-4-methylthiazole <=> ADP + 4-Methyl-5-(2-phosphooxyethyl)thiazole (R04448, EC 2.7.1.50). Catalysed by hydroxyethylthiazole kinase: thiM (G8E00_08875), thiM (G8E00_09045).
2. New starting compound: 4-Amino-5-hydroxymethyl-2-methylpyrimidine <=> 4-Amino-2-methyl-5-(phosphooxymethyl)pyrimidine. ATP + 4-Amino-5-hydroxymethyl-2-methylpyrimidine <=> ADP + 4-Amino-2-methyl-5-(phosphooxymethyl)pyrimidine (R03471, EC 2.7.1.49). Catalysed by hydroxymethylpyrimidine/phosphomethylpyrimidine kinase: G8E00_04000.
3. 4-Amino-2-methyl-5-(phosphooxymethyl)pyrimidine <=> 4-Amino-5-hydroxymethyl-2-methylpyrimidine diphosphate. ATP + 4-Amino-2-methyl-5-(phosphooxymethyl)pyrimidine <=> ADP + 4-Amino-5-hydroxymethyl-2-methylpyrimidine diphosphate (R04509, EC 2.7.4.7). Catalysed by hydroxymethylpyrimidine/phosphomethylpyrimidine kinase: G8E00_04000.
4. 4-Amino-5-hydroxymethyl-2-methylpyrimidine diphosphate + 4-Methyl-5-(2-phosphooxyethyl)thiazole <=> Thiamin monophosphate. 4-Amino-5-hydroxymethyl-2-methylpyrimidine diphosphate + 4-Methyl-5-(2-phosphooxyethyl)thiazole <=> Diphosphate + Thiamin monophosphate (R03223, EC 2.5.1.3). Catalysed by thiamine-phosphate pyrophosphorylase: G8E00_05900.

UDP-MurNAc biosynthesis, anhMurNAc => UDP-MurNAc (module M00996, complete in this genome):
1. 1,6-Anhydro-N-acetyl-beta-muramate <=> N-Acetylmuramic acid 6-phosphate. ATP + 1,6-Anhydro-N-acetyl-beta-muramate + H2O <=> ADP + N-Acetylmuramic acid 6-phosphate (R12755, EC 2.7.1.170). Catalysed by anhydro-N-acetylmuramic acid kinase: G8E00_16220.
2. N-Acetylmuramic acid 6-phosphate <=> N-Acetylmuramate. N-Acetylmuramic acid 6-phosphate + H2O <=> N-Acetylmuramate + Orthophosphate (R11785, EC 3.1.3.105). Catalysed by N-acetyl-D-muramate 6-phosphate phosphatase: G8E00_00400.
3. N-Acetylmuramate <=> N-Acetylmuramic acid alpha-1-phosphate. N-Acetylmuramate + ATP <=> N-Acetylmuramic acid alpha-1-phosphate + ADP (R11024, EC 2.7.1.221). Catalysed by N-acetylmuramate 1-kinase: G8E00_09590.
4. N-Acetylmuramic acid alpha-1-phosphate <=> UDP-N-acetylmuramate. N-Acetylmuramic acid alpha-1-phosphate + UTP <=> UDP-N-acetylmuramate + Diphosphate (R11025, EC 2.7.7.99). Catalysed by N-acetyl-alpha-D-muramate 1-phosphate uridylyltransferase: G8E00_09585.

Serine biosynthesis, glycerate-3P => serine (module M00020, complete in this genome):
1. 3-Phospho-D-glycerate <=> 3-Phosphonooxypyruvate. 3-Phospho-D-glycerate + NAD+ <=> 3-Phosphonooxypyruvate + NADH + H+ (R01513, EC 1.1.1.95). Catalysed by D-3-phosphoglycerate dehydrogenase / 2-oxoglutarate reductase: serA (G8E00_14215).
2. 3-Phosphonooxypyruvate <=> O-Phospho-L-serine. O-Phospho-L-serine + 2-Oxoglutarate <=> 3-Phosphonooxypyruvate + L-Glutamate (R04173, EC 2.6.1.52). Catalysed by phosphoserine aminotransferase: serC (G8E00_11250).
3. O-Phospho-L-serine <=> L-Serine. O-Phospho-L-serine + H2O <=> L-Serine + Orthophosphate (R00582, EC 3.1.3.3). Catalysed by phosphoserine phosphatase: serB (G8E00_15685); phosphoserine / homoserine phosphotransferase: thrH.

Phenylalanine biosynthesis, chorismate => phenylpyruvate => phenylalanine (module M00024, complete in this genome):
1. Chorismate <=> Prephenate (R01715, EC 5.4.99.5). Catalysed by chorismate mutase / prephenate dehydratase: pheA (G8E00_05695).
2. Prephenate <=> Phenylpyruvate. Prephenate <=> Phenylpyruvate + H2O + CO2 (R01373, EC 4.2.1.51). Catalysed by chorismate mutase / prephenate dehydratase: pheA.
3. Phenylpyruvate <=> L-Phenylalanine. L-Phenylalanine + 2-Oxoglutarate <=> Phenylpyruvate + L-Glutamate (R00694, EC 2.6.1.1, 2.6.1.57, 2.6.1.9). Catalysed by aspartate aminotransferase: G8E00_06285; histidinol-phosphate aminotransferase: G8E00_03860; aromatic-amino-acid transaminase: G8E00_08165.

Tyrosine biosynthesis, chorismate => arogenate => tyrosine (module M00040, complete in this genome):
1. Chorismate <=> Prephenate. Reaction R01715 (pheA), as in step 1 of module M00024.
2. Prephenate <=> L-Arogenate. Oxaloacetate + L-Arogenate <=> L-Aspartate + Prephenate (R01731, EC 2.6.1.57). Catalysed by aromatic-amino-acid transaminase: G8E00_08165.
3. L-Arogenate <=> L-Tyrosine. L-Arogenate + NAD+ <=> L-Tyrosine + CO2 + NADH + H+ (R00732, EC 1.3.1.43). Catalysed by cyclohexadieny/prephenate dehydrogenase / 3-phosphoshikimate 1-carboxyvinyltransferase: G8E00_05700.

Proline biosynthesis, glutamate => proline (module M00015, complete in this genome):
1. L-Glutamate <=> L-Glutamyl 5-phosphate. ATP + L-Glutamate <=> ADP + L-Glutamyl 5-phosphate (R00239, EC 2.7.2.11). Catalysed by glutamate 5-kinase: G8E00_06375.
2. L-Glutamyl 5-phosphate <=> L-Glutamate 5-semialdehyde. L-Glutamate 5-semialdehyde + Orthophosphate + NADP+ <=> L-Glutamyl 5-phosphate + NADPH + H+ (R03313, EC 1.2.1.41). Catalysed by glutamate-5-semialdehyde dehydrogenase: G8E00_02885.
3. L-Glutamate 5-semialdehyde <=> (S)-1-Pyrroline-5-carboxylate. L-Glutamate 5-semialdehyde <=> (S)-1-Pyrroline-5-carboxylate + H2O (R03314). Non-enzymatic.
4. (S)-1-Pyrroline-5-carboxylate <=> L-Proline. L-Proline + NADP+ <=> (S)-1-Pyrroline-5-carboxylate + NADPH + H+ (R01251, EC 1.5.1.2). Catalysed by pyrroline-5-carboxylate reductase: G8E00_03340.

Betaine biosynthesis, choline => betaine (module M00555, complete in this genome):
1. Choline <=> Betaine aldehyde. Choline + Acceptor <=> Betaine aldehyde + Reduced acceptor (R01025, EC 1.1.99.1). Catalysed by choline dehydrogenase: betA (G8E00_08060).
2. Betaine aldehyde <=> Betaine. Betaine aldehyde + NAD+ + H2O <=> Betaine + NADH + 2 H+ (R02565, EC 1.2.1.8). Catalysed by betaine-aldehyde dehydrogenase: betB (G8E00_08065). Alternatively: Betaine aldehyde + NADP+ + H2O <=> Betaine + NADPH + 2 H+ (R02566, EC 1.2.1.8). Catalysed by betaine-aldehyde dehydrogenase: betB.

Phosphatidylethanolamine (PE) biosynthesis, PA => PS => PE (module M00093, complete in this genome):
1. Phosphatidate <=> CDP-diacylglycerol. CTP + Phosphatidate <=> Diphosphate + CDP-diacylglycerol (R01799, EC 2.7.7.41). Catalysed by phosphatidate cytidylyltransferase: G8E00_07205, G8E00_08655.
2. CDP-diacylglycerol <=> Phosphatidylserine. CDP-diacylglycerol + L-Serine <=> CMP + Phosphatidylserine (R01800, EC 2.7.8.8). Catalysed by CDP-diacylglycerol---serine O-phosphatidyltransferase: pssA (G8E00_13770).
3. Phosphatidylserine <=> Phosphatidylethanolamine. Phosphatidylserine <=> Phosphatidylethanolamine + CO2 (R02055, EC 4.1.1.65). Catalysed by phosphatidylserine decarboxylase: psd (G8E00_15635).

Arginine biosynthesis, ornithine => arginine (module M00844, complete in this genome):
1. Carbamoyl phosphate + L-Ornithine <=> L-Citrulline. Carbamoyl phosphate + L-Ornithine <=> Orthophosphate + L-Citrulline (R01398, EC 2.1.3.3). Catalysed by ornithine carbamoyltransferase: argF (G8E00_08715).
2. L-Citrulline + L-Aspartate <=> N-(L-Arginino)succinate. ATP + L-Citrulline + L-Aspartate <=> AMP + Diphosphate + N-(L-Arginino)succinate (R01954, EC 6.3.4.5). Catalysed by argininosuccinate synthase: argG (G8E00_11195).
3. N-(L-Arginino)succinate <=> L-Arginine + Fumarate. N-(L-Arginino)succinate <=> Fumarate + L-Arginine (R01086, EC 4.3.2.1). Catalysed by argininosuccinate lyase: argH (G8E00_14810).

Cysteine biosynthesis, serine => cysteine (module M00021, complete in this genome):
1. L-Serine <=> O-Acetyl-L-serine. L-Serine + Acetyl-CoA <=> O-Acetyl-L-serine + CoA (R00586, EC 2.3.1.30). Catalysed by serine O-acetyltransferase: cysE (G8E00_06790), G8E00_12410, G8E00_14070.
2. O-Acetyl-L-serine + Hydrogen sulfide <=> L-Cysteine. O-Acetyl-L-serine + Hydrogen sulfide <=> L-Cysteine + Acetate (R00897, EC 2.5.1.47). Catalysed by cysteine synthase: cysK (G8E00_07575).

Glutathione biosynthesis, glutamate => glutathione (module M00118, complete in this genome):
1. L-Glutamate <=> gamma-L-Glutamyl-L-cysteine. ATP + L-Glutamate + L-Cysteine <=> ADP + Orthophosphate + gamma-L-Glutamyl-L-cysteine (R00894, EC 6.3.2.2). Catalysed by glutamate---cysteine ligase: G8E00_15510.
2. gamma-L-Glutamyl-L-cysteine <=> Glutathione. ATP + gamma-L-Glutamyl-L-cysteine + Glycine <=> ADP + Orthophosphate + Glutathione (R00497, EC 6.3.2.3). Catalysed by glutathione synthase: gshB (G8E00_00860).

Phosphate acetyltransferase-acetate kinase pathway, acetyl-CoA => acetate (module M00579, complete in this genome):
1. Acetyl-CoA <=> Acetyl phosphate. Acetyl-CoA + Orthophosphate <=> CoA + Acetyl phosphate (R00230, EC 2.3.1.8). Catalysed by phosphate acetyltransferase: pta (G8E00_02875).
2. Acetyl phosphate <=> Acetate. ATP + Acetate <=> ADP + Acetyl phosphate (R00315, EC 2.7.2.1). Catalysed by acetate kinase: G8E00_02880.

Proline degradation, proline => glutamate (module M00970, complete in this genome):
1. L-Proline <=> (S)-1-Pyrroline-5-carboxylate. L-Proline + Quinone <=> (S)-1-Pyrroline-5-carboxylate + Hydroquinone (R01253, EC 1.5.5.2). Catalysed by RHH-type transcriptional regulator, proline utilization regulon repressor / proline dehydrogenase / delta 1-pyrroline-5-carboxylate dehydrogenase: putA (G8E00_09015).
2. (S)-1-Pyrroline-5-carboxylate <=> L-Glutamate 5-semialdehyde. L-Glutamate 5-semialdehyde <=> (S)-1-Pyrroline-5-carboxylate + H2O (R03314). Non-enzymatic.
3. L-Glutamate 5-semialdehyde <=> L-Glutamate. L-Glutamate 5-semialdehyde + NADP+ + H2O <=> L-Glutamate + NADPH + H+ (R13148, EC 1.2.1.88). Catalysed by RHH-type transcriptional regulator, proline utilization regulon repressor / proline dehydrogenase / delta 1-pyrroline-5-carboxylate dehydrogenase: putA.

UDP-GlcA/GalA biosynthesis, UDP-Glc => UDP-GlcA => UDP-GalA (module M00999, complete in this genome):
1. UDP-glucose <=> UDP-glucuronate. UDP-glucose + H2O + 2 NAD+ <=> UDP-glucuronate + 2 NADH + 2 H+ (R00286, EC 1.1.1.22). Catalysed by UDPglucose 6-dehydrogenase: G8E00_00560, G8E00_13380.
2. UDP-glucuronate <=> UDP-D-galacturonate (R01385, EC 5.1.3.6). Catalysed by UDP-glucuronate 4-epimerase: G8E00_13385.

UDP-Galf biosynthesis, UDP-Glc => UDP-Galf (module M01004, complete in this genome):
1. UDP-glucose <=> UDP-alpha-D-galactose (R00291, EC 5.1.3.2). Catalysed by UDP-glucose 4-epimerase: galE (G8E00_00570), galE (G8E00_08305).
2. UDP-alpha-D-galactose <=> UDP-alpha-D-galactofuranose (R00505, EC 5.4.99.9). Catalysed by UDP-galactopyranose mutase: glf (G8E00_13320).

Tetrahydrofolate biosynthesis, GTP => THF (module M00126, partly present):
1. GTP <=> Formamidopyrimidine nucleoside triphosphate. Reaction R00428 (folE), as in step 1 of module M00988.
2. Formamidopyrimidine nucleoside triphosphate <=> 2,5-Diaminopyrimidine nucleoside triphosphate. Reaction R05046 (folE), as in step 2 of module M00988.
3. 2,5-Diaminopyrimidine nucleoside triphosphate <=> 2,5-Diamino-6-(5'-triphosphoryl-3',4'-trihydroxy-2'-oxopentyl)-amino-4-oxopyrimidine. Reaction R05048 (folE), as in step 3 of module M00988.
4. 2,5-Diamino-6-(5'-triphosphoryl-3',4'-trihydroxy-2'-oxopentyl)-amino-4-oxopyrimidine <=> 7,8-Dihydroneopterin 3'-triphosphate. Reaction R04639 (folE), as in step 4 of module M00988.
5. 7,8-Dihydroneopterin 3'-triphosphate <=> Dihydroneopterin phosphate. Reaction R04638. No gene is listed for this step.
6. Dihydroneopterin phosphate <=> 7,8-Dihydroneopterin. Reaction R04621. No gene is listed for this step.
7. 7,8-Dihydroneopterin <=> 6-(Hydroxymethyl)-7,8-dihydropterin. 7,8-Dihydroneopterin <=> Glycolaldehyde + 6-(Hydroxymethyl)-7,8-dihydropterin (R03504, EC 4.1.2.25). Catalysed by 7,8-dihydroneopterin aldolase/epimerase/oxygenase: folB (G8E00_09765).
8. 6-(Hydroxymethyl)-7,8-dihydropterin <=> 6-Hydroxymethyl-7,8-dihydropterin diphosphate. ATP + 6-(Hydroxymethyl)-7,8-dihydropterin <=> AMP + 6-Hydroxymethyl-7,8-dihydropterin diphosphate (R03503, EC 2.7.6.3). Catalysed by 2-amino-4-hydroxy-6-hydroxymethyldihydropteridine diphosphokinase: folK (G8E00_03175), G8E00_09760.
9. From the product of step 7: 6-(Hydroxymethyl)-7,8-dihydropterin <=> Dihydropteroate. 6-(Hydroxymethyl)-7,8-dihydropterin + 4-Aminobenzoate <=> Dihydropteroate + H2O (R03066, EC 2.5.1.15). Catalysed by dihydropteroate synthase: folP (G8E00_11740).
10. From the product of step 8: 6-Hydroxymethyl-7,8-dihydropterin diphosphate <=> Dihydropteroate. 6-Hydroxymethyl-7,8-dihydropterin diphosphate + 4-Aminobenzoate <=> Diphosphate + Dihydropteroate (R03067, EC 2.5.1.15). Catalysed by dihydropteroate synthase: folP.
11. Dihydropteroate <=> Dihydrofolate. ATP + Dihydropteroate + L-Glutamate <=> ADP + Orthophosphate + Dihydrofolate (R02237, EC 6.3.2.12, 6.3.2.17). Catalysed by dihydrofolate synthase / folylpolyglutamate synthase: folC (G8E00_03695).
12. Dihydrofolate <=> Tetrahydrofolate. Tetrahydrofolate + NAD+ <=> Dihydrofolate + NADH + H+ (R00936, EC 1.5.1.3). Catalysed by dihydrofolate reductase: G8E00_02730. Alternatively: Tetrahydrofolate + NADP+ <=> Dihydrofolate + NADPH + H+ (R00939, EC 1.5.1.3). Catalysed by dihydrofolate reductase: G8E00_02730.

KDO2-lipid A biosynthesis, Raetz pathway, LpxL-LpxM type (module M00060, partly present):
1. UDP-N-acetyl-alpha-D-glucosamine <=> UDP-3-O-(3-hydroxytetradecanoyl)-N-acetylglucosamine. (3R)-3-Hydroxytetradecanoyl-[acyl-carrier protein] + UDP-N-acetyl-alpha-D-glucosamine <=> Acyl-carrier protein + UDP-3-O-(3-hydroxytetradecanoyl)-N-acetylglucosamine (R04567, EC 2.3.1.129). Catalysed by UDP-N-acetylglucosamine acyltransferase: lpxA (G8E00_08620).
2. UDP-3-O-(3-hydroxytetradecanoyl)-N-acetylglucosamine <=> UDP-3-O-(3-hydroxytetradecanoyl)-D-glucosamine. UDP-3-O-(3-hydroxytetradecanoyl)-N-acetylglucosamine + H2O <=> UDP-3-O-(3-hydroxytetradecanoyl)-D-glucosamine + Acetate (R04587, EC 3.5.1.108). Catalysed by UDP-3-O-[3-hydroxymyristoyl] N-acetylglucosamine deacetylase: G8E00_00895.
3. UDP-3-O-(3-hydroxytetradecanoyl)-D-glucosamine <=> UDP-2,3-bis(3-hydroxytetradecanoyl)glucosamine. UDP-3-O-(3-hydroxytetradecanoyl)-D-glucosamine + (3R)-3-Hydroxytetradecanoyl-[acyl-carrier protein] <=> UDP-2,3-bis(3-hydroxytetradecanoyl)glucosamine + Acyl-carrier protein (R04550, EC 2.3.1.191). Catalysed by UDP-3-O-[3-hydroxymyristoyl] glucosamine N-acyltransferase: lpxD (G8E00_08630).
4. UDP-2,3-bis(3-hydroxytetradecanoyl)glucosamine <=> Lipid X. UDP-2,3-bis(3-hydroxytetradecanoyl)glucosamine + H2O <=> UMP + Lipid X (R04549, EC 3.6.1.54). Catalysed by UDP-2,3-diacylglucosamine hydrolase: G8E00_08845.
5. UDP-2,3-bis(3-hydroxytetradecanoyl)glucosamine + Lipid X <=> Lipid A disaccharide. UDP-2,3-bis(3-hydroxytetradecanoyl)glucosamine + Lipid X <=> UDP + Lipid A disaccharide (R04606, EC 2.4.1.182). Catalysed by lipid-A-disaccharide synthase: lpxB (G8E00_07095).
6. Lipid A disaccharide <=> 2,3,2'3'-Tetrakis(3-hydroxytetradecanoyl)-D-glucosaminyl-1,6-beta-D-glucosamine 1,4'-bisphosphate. ATP + Lipid A disaccharide <=> ADP + 2,3,2'3'-Tetrakis(3-hydroxytetradecanoyl)-D-glucosaminyl-1,6-beta-D-glucosamine 1,4'-bisphosphate (R04657, EC 2.7.1.130). Catalysed by tetraacyldisaccharide 4'-kinase: G8E00_09550.
7. 2,3,2'3'-Tetrakis(3-hydroxytetradecanoyl)-D-glucosaminyl-1,6-beta-D-glucosamine 1,4'-bisphosphate <=> 3-Deoxy-D-manno-octulosonyl-lipid IV(A). 2,3,2'3'-Tetrakis(3-hydroxytetradecanoyl)-D-glucosaminyl-1,6-beta-D-glucosamine 1,4'-bisphosphate + CMP-3-deoxy-D-manno-octulosonate <=> 3-Deoxy-D-manno-octulosonyl-lipid IV(A) + CMP (R04658, EC 2.4.99.12). Catalysed by 3-deoxy-D-manno-octulosonic-acid transferase: G8E00_01030.
8. 3-Deoxy-D-manno-octulosonyl-lipid IV(A) <=> KDO2-lipid IVA. 3-Deoxy-D-manno-octulosonyl-lipid IV(A) + CMP-3-deoxy-D-manno-octulosonate <=> KDO2-lipid IVA + CMP (R05074, EC 2.4.99.13). Catalysed by 3-deoxy-D-manno-octulosonic-acid transferase: G8E00_01030.
9. KDO2-lipid IVA <=> Lauroyl-KDO2-lipid IV(A). Dodecanoyl-[acyl-carrier protein] + KDO2-lipid IVA <=> Lauroyl-KDO2-lipid IV(A) + Acyl-carrier protein (R05146, EC 2.3.1.241). Catalysed by Kdo2-lipid IVA lauroyltransferase/acyltransferase: G8E00_02500, G8E00_05460.
10. Lauroyl-KDO2-lipid IV(A) <=> KDO2-lipid A. Reaction R05075. No gene is listed for this step.

Methionine biosynthesis, aspartate => homoserine => methionine (module M00017, partly present):
1. L-Aspartate <=> 4-Phospho-L-aspartate. Reaction R00480 (G8E00_10375), as in step 1 of module M00016.
2. 4-Phospho-L-aspartate <=> L-Aspartate 4-semialdehyde. Reaction R02291 (asd), as in step 2 of module M00016.
3. L-Aspartate 4-semialdehyde <=> L-Homoserine. Reaction R01773 (G8E00_14900), as in step 3 of module M00018. Alternatively: Reaction R01775 (G8E00_14900), as in step 3 of module M00018.
4. L-Homoserine <=> O-Succinyl-L-homoserine. Succinyl-CoA + L-Homoserine <=> CoA + O-Succinyl-L-homoserine (R01777, EC 2.3.1.46). Catalysed by homoserine O-acetyltransferase/O-succinyltransferase: G8E00_02810.
5. O-Succinyl-L-homoserine <=> L-Cystathionine. Reaction R03260. No gene is listed for this step.
6. From the product of step 3: L-Homoserine <=> O-Phospho-L-homoserine. Reaction R01771 (thrH, G8E00_01305), as in step 4 of module M00018.
7. O-Phospho-L-homoserine <=> L-Cystathionine. Reaction R13363. No gene is listed for this step.
8. L-Cystathionine <=> L-Homocysteine. L-Cystathionine + H2O <=> L-Homocysteine + Ammonia + Pyruvate (R01286, EC 4.4.1.13). Catalysed by cysteine-S-conjugate beta-lyase: G8E00_02090.
9. L-Homocysteine <=> L-Methionine. 5-Methyltetrahydrofolate + L-Homocysteine <=> Tetrahydrofolate + L-Methionine (R00946, EC 2.1.1.13). Catalysed by 5-methyltetrahydrofolate--homocysteine methyltransferase: metH (G8E00_04440). Alternatively: 5-Methyltetrahydropteroyltri-L-glutamate + L-Homocysteine <=> Tetrahydropteroyltri-L-glutamate + L-Methionine (R04405, EC 2.1.1.14). Catalysed by 5-methyltetrahydropteroyltriglutamate--homocysteine methyltransferase: G8E00_11010.

Reductive citrate cycle (Arnon-Buchanan cycle) (module M00173, partly present):
1. Acetyl-CoA <=> Pyruvate. Reaction R01196 or R10866. No gene is listed for this step.
2. Pyruvate <=> Phosphoenolpyruvate. ATP + Pyruvate + H2O <=> AMP + Phosphoenolpyruvate + Orthophosphate (R00199, EC 2.7.9.2). Catalysed by pyruvate, water dikinase: ppsA (G8E00_09860).
3. Phosphoenolpyruvate <=> Oxaloacetate. Orthophosphate + Oxaloacetate <=> H2O + Phosphoenolpyruvate + CO2 (R00345, EC 4.1.1.31). Catalysed by phosphoenolpyruvate carboxylase: ppc (G8E00_00360).
4. Oxaloacetate <=> (S)-Malate. Reaction R00342 (G8E00_13800), as in step 10 of module M00009.
5. (S)-Malate <=> Fumarate. Reaction R01082 (G8E00_02865, fumC), as in step 9 of module M00009.
6. Fumarate <=> Succinate. Reaction R02164 (G8E00_05045, G8E00_05050, sdhC, sdhD), as in step 8 of module M00009.
7. Succinate <=> Succinyl-CoA. Reaction R00405 (sucD, sucC), as in step 7 of module M00009.
8. Succinyl-CoA <=> 2-Oxoglutarate. Reaction R01197. No gene is listed for this step.
9. 2-Oxoglutarate <=> Isocitrate. Reaction R00267 (icd, G8E00_10415), as in step 3 of module M00009.
10. Isocitrate <=> cis-Aconitate. Reaction R01900 (acnA, G8E00_09715), as in step 2 of module M00009.
11. cis-Aconitate <=> Citrate. Reaction R01325 (acnA, G8E00_09715), as in step 2 of module M00009.
12. Citrate <=> (3S)-Citryl-CoA. Reaction R01322. No gene is listed for this step.
13. (3S)-Citryl-CoA <=> Oxaloacetate + Acetyl-CoA. Reaction R00354. No gene is listed for this step.

Riboflavin biosynthesis, plants and bacteria, GTP => riboflavin/FMN/FAD (module M00125, partly present):
1. GTP <=> 2,5-Diamino-6-(5-phospho-D-ribosylamino)pyrimidin-4(3H)-one. GTP + 4 H2O <=> Formate + 2,5-Diamino-6-(5-phospho-D-ribosylamino)pyrimidin-4(3H)-one + 2 Orthophosphate (R00425, EC 3.5.4.25). Catalysed by GTP cyclohydrolase II: ribA (G8E00_01955); 3,4-dihydroxy 2-butanone 4-phosphate synthase / GTP cyclohydrolase II: ribB (G8E00_15695).
2. 2,5-Diamino-6-(5-phospho-D-ribosylamino)pyrimidin-4(3H)-one <=> 5-Amino-6-(5'-phosphoribosylamino)uracil. 2,5-Diamino-6-(5-phospho-D-ribosylamino)pyrimidin-4(3H)-one + H2O <=> 5-Amino-6-(5'-phosphoribosylamino)uracil + Ammonia (R03459, EC 3.5.4.26). Catalysed by diaminohydroxyphosphoribosylaminopyrimidine deaminase / 5-amino-6-(5-phosphoribosylamino)uracil reductase: ribD (G8E00_14985).
3. 5-Amino-6-(5'-phosphoribosylamino)uracil <=> 5-Amino-6-(5'-phospho-D-ribitylamino)uracil. 5-Amino-6-(5'-phospho-D-ribitylamino)uracil + NADP+ <=> 5-Amino-6-(5'-phosphoribosylamino)uracil + NADPH + H+ (R03458, EC 1.1.1.193). Catalysed by diaminohydroxyphosphoribosylaminopyrimidine deaminase / 5-amino-6-(5-phosphoribosylamino)uracil reductase: ribD.
4. 5-Amino-6-(5'-phospho-D-ribitylamino)uracil <=> 5-Amino-6-(1-D-ribitylamino)uracil. Reaction R07280. No gene is listed for this step.
5. New starting compound: D-Ribulose 5-phosphate <=> L-3,4-Dihydroxybutan-2-one 4-phosphate. D-Ribulose 5-phosphate <=> L-3,4-Dihydroxybutan-2-one 4-phosphate + Formate (R07281, EC 4.1.99.12). Catalysed by 3,4-dihydroxy 2-butanone 4-phosphate synthase: ribB (G8E00_04830); 3,4-dihydroxy 2-butanone 4-phosphate synthase / GTP cyclohydrolase II: ribB.
6. 5-Amino-6-(1-D-ribitylamino)uracil + L-3,4-Dihydroxybutan-2-one 4-phosphate <=> 6,7-Dimethyl-8-(D-ribityl)lumazine. 5-Amino-6-(1-D-ribitylamino)uracil + L-3,4-Dihydroxybutan-2-one 4-phosphate <=> 6,7-Dimethyl-8-(D-ribityl)lumazine + 2 H2O + Orthophosphate (R04457, EC 2.5.1.78). Catalysed by 6,7-dimethyl-8-ribityllumazine synthase: ribE (G8E00_15700).
7. 6,7-Dimethyl-8-(D-ribityl)lumazine <=> Riboflavin. 2 6,7-Dimethyl-8-(D-ribityl)lumazine <=> Riboflavin + 5-Amino-6-(1-D-ribitylamino)uracil (R00066, EC 2.5.1.9). Catalysed by riboflavin synthase: G8E00_01620, G8E00_14975.
8. Riboflavin <=> FMN. ATP + Riboflavin <=> ADP + FMN (R00549, EC 2.7.1.26). Catalysed by riboflavin kinase / FMN adenylyltransferase: ribF (G8E00_15990).
9. FMN <=> FAD. ATP + FMN <=> Diphosphate + FAD (R00161, EC 2.7.7.2). Catalysed by riboflavin kinase / FMN adenylyltransferase: ribF.

Pentose phosphate pathway (Pentose phosphate cycle) (module M00004, partly present):
1. beta-D-Glucose 6-phosphate <=> D-Glucono-1,5-lactone 6-phosphate. Reaction R02736 or R10907. No gene is listed for this step.
2. D-Glucono-1,5-lactone 6-phosphate <=> 6-Phospho-D-gluconate. D-Glucono-1,5-lactone 6-phosphate + H2O <=> 6-Phospho-D-gluconate (R02035, EC 3.1.1.31). Catalysed by 6-phosphogluconolactonase: G8E00_07975.
3. 6-Phospho-D-gluconate <=> D-Ribulose 5-phosphate. Reaction R01528 or R10221. No gene is listed for this step.
4. D-Ribulose 5-phosphate <=> D-Xylulose 5-phosphate. Reaction R01529 (rpe), as in step 4 of module M00007.
5. From the product of step 3: D-Ribulose 5-phosphate <=> D-Ribose 5-phosphate. Reaction R01056 (rpiA), as in step 5 of module M00007.
6. D-Ribose 5-phosphate + D-Xylulose 5-phosphate <=> Sedoheptulose 7-phosphate + D-Glyceraldehyde 3-phosphate. Reaction R01641 (tkt), as in step 3 of module M00007.
7. Sedoheptulose 7-phosphate + D-Glyceraldehyde 3-phosphate <=> D-Erythrose 4-phosphate + D-Fructose 6-phosphate. Reaction R08575 (tal), as in step 2 of module M00007.
8. D-Erythrose 4-phosphate + D-Xylulose 5-phosphate <=> D-Fructose 6-phosphate + D-Glyceraldehyde 3-phosphate. Reaction R01067 (tkt), as in step 1 of module M00007.
9. D-Fructose 6-phosphate <=> alpha-D-Glucose 6-phosphate. alpha-D-Glucose 6-phosphate <=> D-Fructose 6-phosphate (R13199, EC 5.3.1.9). Catalysed by glucose-6-phosphate isomerase: pgi (G8E00_00565).
10. alpha-D-Glucose 6-phosphate <=> beta-D-Glucose 6-phosphate (R02739, EC 5.3.1.9). Catalysed by glucose-6-phosphate isomerase: pgi.

Ubiquinone biosynthesis, prokaryotes, chorismate (+ polyprenyl-PP) => ubiquinol (module M00117, partly present):
1. Chorismate <=> 4-Hydroxybenzoate. 4-Hydroxybenzoate + Pyruvate <=> Chorismate (R01302, EC 4.1.3.40). Catalysed by chorismate lyase: G8E00_11440.
2. 4-Hydroxybenzoate + all-trans-Polyprenyl diphosphate <=> 4-Hydroxy-3-polyprenylbenzoate. all-trans-Polyprenyl diphosphate + 4-Hydroxybenzoate <=> 4-Hydroxy-3-polyprenylbenzoate + Diphosphate (R05000, EC 2.5.1.39). Catalysed by 4-hydroxybenzoate polyprenyltransferase: ubiA (G8E00_11435).
3. 4-Hydroxy-3-polyprenylbenzoate <=> 2-Polyprenylphenol. Reaction R04985. No gene is listed for this step.
4. 2-Polyprenylphenol <=> 2-Polyprenyl-6-hydroxyphenol. 2-Polyprenylphenol + NADPH + H+ + Oxygen <=> 2-Polyprenyl-6-hydroxyphenol + NADP+ + H2O (R08768, EC 1.14.13.240). Catalysed by 2-polyprenylphenol 6-hydroxylase: G8E00_10955.
